Histidine metabolism - Desulfuromonas sp. AOP6
KEGG pathway dep00340
Organism: Desulfuromonas sp. AOP6 (Prokaryotes > Bacteria > Thermodesulfobacteriota > Desulfuromonas)
Genes are placed on KEGG's reference pathway by orthology. The organism may not use every step.
Class: Metabolism > Amino acid metabolism

## Histidine biosynthesis, PRPP => histidine (module M00026, partly present)
1) 5-Phospho-alpha-D-ribose 1-diphosphate <=> 1-(5-Phospho-D-ribosyl)-ATP. 1-(5-Phospho-D-ribosyl)-ATP + Diphosphate <=> ATP + 5-Phospho-alpha-D-ribose 1-diphosphate (R01071, EC 2.4.2.17). Catalysed by ATP phosphoribosyltransferase: hisG2 (AOP6_0384); ATP phosphoribosyltransferase regulatory subunit: hisZ (AOP6_2694).
2) 1-(5-Phospho-D-ribosyl)-ATP => Phosphoribosyl-AMP. 1-(5-Phospho-D-ribosyl)-ATP + H2O <=> Phosphoribosyl-AMP + Diphosphate (R04035, EC 3.6.1.31). Catalysed by phosphoribosyl-AMP cyclohydrolase / phosphoribosyl-ATP pyrophosphohydrolase: hisI (AOP6_0390).
3) Phosphoribosyl-AMP => 5-(5-Phospho-D-ribosylaminoformimino)-1-(5-phosphoribosyl)-imidazole-4-carboxamide. Phosphoribosyl-AMP + H2O <=> 5-(5-Phospho-D-ribosylaminoformimino)-1-(5-phosphoribosyl)-imidazole-4-carboxamide (R04037, EC 3.5.4.19). Catalysed by phosphoribosyl-AMP cyclohydrolase / phosphoribosyl-ATP pyrophosphohydrolase: hisI.
4) 5-(5-Phospho-D-ribosylaminoformimino)-1-(5-phosphoribosyl)-imidazole-4-carboxamide <=> N-(5'-Phospho-D-1'-ribulosylformimino)-5-amino-1-(5''-phospho-D-ribosyl)-4-imidazolecarboxamide (R04640, EC 5.3.1.16). Catalysed by phosphoribosylformimino-5-aminoimidazole carboxamide ribotide isomerase: hisA (AOP6_0388).
5) N-(5'-Phospho-D-1'-ribulosylformimino)-5-amino-1-(5''-phospho-D-ribosyl)-4-imidazolecarboxamide => D-erythro-1-(Imidazol-4-yl)glycerol 3-phosphate. N-(5'-Phospho-D-1'-ribulosylformimino)-5-amino-1-(5''-phospho-D-ribosyl)-4-imidazolecarboxamide + L-Glutamine <=> D-erythro-1-(Imidazol-4-yl)glycerol 3-phosphate + 1-(5'-Phosphoribosyl)-5-amino-4-imidazolecarboxamide + L-Glutamate (R04558, EC 4.3.2.10). Catalysed by imidazole glycerol-phosphate synthase subunit HisF: hisF (AOP6_0389); imidazole glycerol-phosphate synthase subunit HisH: hisH (AOP6_0387).
6) D-erythro-1-(Imidazol-4-yl)glycerol 3-phosphate => 3-(Imidazol-4-yl)-2-oxopropyl phosphate. D-erythro-1-(Imidazol-4-yl)glycerol 3-phosphate <=> 3-(Imidazol-4-yl)-2-oxopropyl phosphate + H2O (R03457, EC 4.2.1.19). Catalysed by imidazoleglycerol-phosphate dehydratase: hisB (AOP6_0386).
7) 3-(Imidazol-4-yl)-2-oxopropyl phosphate <=> L-Histidinol phosphate. L-Histidinol phosphate + 2-Oxoglutarate <=> 3-(Imidazol-4-yl)-2-oxopropyl phosphate + L-Glutamate (R03243, EC 2.6.1.9). Catalysed by histidinol-phosphate aminotransferase: hisC (AOP6_0164).
8) L-Histidinol phosphate => L-Histidinol. Reaction R03013. No gene is listed for this step.
9) L-Histidinol => L-Histidinal. L-Histidinol + NAD+ <=> L-Histidinal + NADH + H+ (R03012, EC 1.1.1.23). Catalysed by histidinol dehydrogenase: hisD (AOP6_0385).
10) L-Histidinal => L-Histidine. L-Histidinal + H2O + NAD+ <=> L-Histidine + NADH + H+ (R01163, EC 1.1.1.23). Catalysed by histidinol dehydrogenase: hisD.

## Further reactions
* L-Glutamate + L-Cysteine => gamma-L-Glutamyl-L-cysteine. ATP + L-Glutamate + L-Cysteine <=> ADP + Orthophosphate + gamma-L-Glutamyl-L-cysteine (R00894, EC 6.3.2.2). Catalysed by glutamate---cysteine ligase: AOP6_2884.
